Pathway: Carbapenem biosynthesis - Vibrio cholerae O1 El Tor MS6
KEGG pathway vcs00332
Organism: Vibrio cholerae O1 El Tor MS6 (Prokaryotes > Bacteria > other Gammaproteobacteria > Vibrio)
Projected from a reference pathway through KEGG orthologs, so not all of it need apply to this organism.
Class: Metabolism > Biosynthesis of other secondary metabolites

Reactions
  L-Glutamate => L-Glutamyl 5-phosphate. ATP + L-Glutamate <=> ADP + L-Glutamyl 5-phosphate (R00239, EC 2.7.2.11). Catalysed by glutamate 5-kinase: MS6_2019.
  L-Glutamyl 5-phosphate => L-Glutamate 5-semialdehyde. L-Glutamate 5-semialdehyde + Orthophosphate + NADP+ <=> L-Glutamyl 5-phosphate + NADPH + H+ (R03313, EC 1.2.1.41). Catalysed by glutamate-5-semialdehyde dehydrogenase: MS6_2018.
